One subsystem of 1898205.8 (emmamglass/ProbioticsAndWomensHealth), a genome-scale metabolic model of Oscillospiraceae bacterium: 7 reactions and 21 genes.
The model file names no subsystems; reactions are grouped by the subsystem or pathway that their identifiers have in BiGG, VMH, KEGG or MetaCyc, so a group may be only a fragment of its pathway.
The model names genes by KEGG entries, such as spl:Spea_0664. These are probably homologs, not this organism's own genes.

reaction | equation | compartment | EC | gene rule | PMID
ATP:selenate adenylyltransferase | Selenate + ATP ⇌ Adenylylselenate + PPi | cytosol | 2.7.7.4 | spl:Spea_0664 or nmv:NITMOv2_0338 or pmob:HG718_01310 or bsym:CIT39_26695 or fer:FNB15_04195 or rpb:RPB_1042 or rpc:RPC_4017 or aeh:Mlg_1260 | -
Hydrogen selenide:NADP+ oxidoreductase | Selenite + 3 NADPH + 4 H+ ⇌ Selenide + 3 H2O + 3 NADP | cytosol | 1.8.1.-, 1.8.1.9 | emt:CPZ25_015910 or goq:ACH46_10195 or mye:AB431_13555 | -
Selenide,Water Dikinase | H2O + ATP + Selenide ⇌ Selenophosphate + Phosphate + AMP + H+ | cytosol | 2.7.9.3 | metu:GNH96_04815 | -
methaneselenol:NADP+ oxidoreductase | Methylselenic acid + 2 NADPH + 3 H+ ⇌ Methaneselenol + 2 H2O + 2 NADP | cytosol | 1.8.1.9 | emt:CPZ25_015910 or goq:ACH46_10195 or mye:AB431_13555 | -
O-phosphorylhomoserine phosphate-lyase (adding selenocysteine) | O-Phosphorylhomoserine + Selenocysteine ⇌ Selenocystathionine + Phosphate | cytosol | 2.5.1.48 | bfd:NCTC4823_03282 | -
Selenocystathionine L-homocysteine-lyase (deaminating) | H2O + Selenocystathionine ⇌ NH3 + Pyruvate + Selenohomocysteine | cytosol | 4.4.1.8 | tta:Theth_1508 or cthd:CDO33_03465 | -
5-methyltetrahydropteroyltri-L-glutamate:L-selenohomocysteine Se-methyltransferase | 5-Methyltetrahydropteroyltri-L-glutamate + Selenohomocysteine ⇌ Tetrahydropteroyltri-L-glutamate + Selenomethionine | cytosol | 2.1.1.13, 2.1.1.14 | daa:AKL17_2636 or abao:BEQ56_00500 or rob:CK5_13380 or hor:Hore_15360 or rbp:B6259_08990 or eel:EUBELI_01383 | -

Subsystem: Selenocompound metabolism